One subsystem of SRR9275558.asm1 (Gibbons-Lab/2021_microbiome_course_data), a genome-scale metabolic model of an organism or community that the file does not name: 199 reactions and 94 genes (part 1 of 2).
The model file names no subsystems; reactions are grouped by the subsystem or pathway that their identifiers have in BiGG, VMH, KEGG or MetaCyc, so a group may be only a fragment of its pathway.

- 1,2-Diacyl-sn-glycerol (ditetradecanoyl, n-C14:0) [periplasm] => 1,2-Diacyl-sn-glycerol (ditetradecanoyl, n-C14:0) [cytosol]. 1,2 diacylglycerol transport via flipping (periplasm to cytoplasm, n-C14:0), no gene assigned.
- 1,2-Diacyl-sn-glycerol (ditetradec-7-enoyl, n-C14:1) [periplasm] => 1,2-Diacyl-sn-glycerol (ditetradec-7-enoyl, n-C14:1) [cytosol]. 1,2 diacylglycerol transport via flipping (periplasm to cytoplasm, n-C14:1), no gene assigned.
- 1,2-Diacyl-sn-glycerol (dihexadecanoyl, n-C16:0) [periplasm] => 1,2-Diacyl-sn-glycerol (dihexadecanoyl, n-C16:0) [cytosol]. 1,2 diacylglycerol transport via flipping (periplasm to cytoplasm, n-C16:0), no gene assigned.
- 1,2-Diacyl-sn-glycerol (dihexadec-9-enoyl, n-C16:1) [periplasm] => 1,2-Diacyl-sn-glycerol (dihexadec-9-enoyl, n-C16:1) [cytosol]. 1,2 diacylglycerol transport via flipping (periplasm to cytoplasm, n-C16:1), no gene assigned.
- 1,2-Diacyl-sn-glycerol (dioctadecanoyl, n-C18:0) [periplasm] => 1,2-Diacyl-sn-glycerol (dioctadecanoyl, n-C18:0) [cytosol]. 1,2 diacylglycerol transport via flipping (periplasm to cytoplasm, n-C18:0), no gene assigned.
- 1,2-Diacyl-sn-glycerol (dioctadec-11-enoyl, n-C18:1) [periplasm] => 1,2-Diacyl-sn-glycerol (dioctadec-11-enoyl, n-C18:1) [cytosol]. 1,2 diacylglycerol transport via flipping (periplasm to cytoplasm, n-C18:1), no gene assigned.
- 2,5-diketo-D-gluconate [periplasm] + H+ [periplasm] => 2,5-diketo-D-gluconate [cytosol] + H+ [cytosol]. 2 5 diketo D gluconate transport via proton symport  reversible  periplasm, no gene assigned.
- 2-Acyl-sn-glycero-3-phosphoethanolamine (n-C12:0) [periplasm] => 2-Acyl-sn-glycero-3-phosphoethanolamine (n-C12:0) [cytosol]. 2-Acyl-sn-glycero-3-phosphoethanolamine (n-C12:0) transporter via facilitated diffusion (periplasm), no gene assigned.
- 2-Acyl-sn-glycero-3-phosphoethanolamine (n-C14:0) [periplasm] => 2-Acyl-sn-glycero-3-phosphoethanolamine (n-C14:0) [cytosol]. 2-Acyl-sn-glycero-3-phosphoethanolamine (n-C14:0) transporter via facilitated diffusion (periplasm), no gene assigned.
- 2-Acyl-sn-glycero-3-phosphoethanolamine (n-C14:1) [periplasm] => 2-Acyl-sn-glycero-3-phosphoethanolamine (n-C14:1) [cytosol]. 2-Acyl-sn-glycero-3-phosphoethanolamine (n-C14:1) transporter via facilitated diffusion (periplasm), no gene assigned.
- 2-Acyl-sn-glycero-3-phosphoethanolamine (n-C16:0) [periplasm] => 2-Acyl-sn-glycero-3-phosphoethanolamine (n-C16:0) [cytosol]. 2-Acyl-sn-glycero-3-phosphoethanolamine (n-C16:0) transporter via facilitated diffusion (periplasm), no gene assigned.
- 2-Acyl-sn-glycero-3-phosphoethanolamine (n-C16:1) [periplasm] => 2-Acyl-sn-glycero-3-phosphoethanolamine (n-C16:1) [cytosol]. 2-Acyl-sn-glycero-3-phosphoethanolamine (n-C16:1) transporter via facilitated diffusion (periplasm), no gene assigned.
- 2-Acyl-sn-glycero-3-phosphoethanolamine (n-C18:0) [periplasm] => 2-Acyl-sn-glycero-3-phosphoethanolamine (n-C18:0) [cytosol]. 2-Acyl-sn-glycero-3-phosphoethanolamine (n-C18:0) transporter via facilitated diffusion (periplasm), no gene assigned.
- 2-Acyl-sn-glycero-3-phosphoethanolamine (n-C18:1) [periplasm] => 2-Acyl-sn-glycero-3-phosphoethanolamine (n-C18:1) [cytosol]. 2-Acyl-sn-glycero-3-phosphoethanolamine (n-C18:1) transporter via facilitated diffusion (periplasm), no gene assigned.
- 2-Acyl-sn-glycero-3-phosphoglycerol (n-C12:0) [periplasm] => 2-Acyl-sn-glycero-3-phosphoglycerol (n-C12:0) [cytosol]. 2-Acyl-sn-glycero-3-phosphoglycerol (n-C12:0) transporter via facilitated diffusion (periplasm), no gene assigned.
- 2-Acyl-sn-glycero-3-phosphoglycerol (n-C14:0) [periplasm] => 2-Acyl-sn-glycero-3-phosphoglycerol (n-C14:0) [cytosol]. 2-Acyl-sn-glycero-3-phosphoglycerol (n-C14:0) transporter via facilitated diffusion (periplasm), no gene assigned.
- 2-Acyl-sn-glycero-3-phosphoglycerol (n-C14:1) [periplasm] => 2-Acyl-sn-glycero-3-phosphoglycerol (n-C14:1) [cytosol]. 2-Acyl-sn-glycero-3-phosphoglycerol (n-C14:1) transporter via facilitated diffusion (periplasm), no gene assigned.
- 2-Acyl-sn-glycero-3-phosphoglycerol (n-C16:0) [periplasm] => 2-Acyl-sn-glycero-3-phosphoglycerol (n-C16:0) [cytosol]. 2-Acyl-sn-glycero-3-phosphoglycerol (n-C16:0) transporter via facilitated diffusion (periplasm), no gene assigned.
- 2-Acyl-sn-glycero-3-phosphoglycerol (n-C16:1) [periplasm] => 2-Acyl-sn-glycero-3-phosphoglycerol (n-C16:1) [cytosol]. 2-Acyl-sn-glycero-3-phosphoglycerol (n-C16:1) transporter via facilitated diffusion (periplasm), no gene assigned.
- 2-Acyl-sn-glycero-3-phosphoglycerol (n-C18:0) [periplasm] => 2-Acyl-sn-glycero-3-phosphoglycerol (n-C18:0) [cytosol]. 2-Acyl-sn-glycero-3-phosphoglycerol (n-C18:0) transporter via facilitated diffusion (periplasm), no gene assigned.
- 2-Acyl-sn-glycero-3-phosphoglycerol (n-C18:1) [periplasm] => 2-Acyl-sn-glycero-3-phosphoglycerol (n-C18:1) [cytosol]. 2-Acyl-sn-glycero-3-phosphoglycerol (n-C18:1) transporter via facilitated diffusion (periplasm), no gene assigned.
- 2-Dehydro-D-gluconate [periplasm] + H+ [periplasm] => 2-Dehydro-D-gluconate [cytosol] + H+ [cytosol]. 2 ketogluconate transporter, no gene assigned.
- 4-Aminobutanoate [periplasm] + H+ [periplasm] => 4-Aminobutanoate [cytosol] + H+ [cytosol]. 4-aminobutyrate transport in via proton symport (periplasm), encoded by k141_23_45.
- N-Acetyl-D-glucosamine [periplasm] + Phosphoenolpyruvate [cytosol] => N-Acetyl-D-glucosamine 6-phosphate [cytosol] + Pyruvate [cytosol]. N-Acetyl-D-glucosamine transport via PEP:Pyr PTS  (periplasm), encoded by k141_14_30 or k141_34_137 or (k141_14_30 and k141_34_137).
- Adenine [periplasm] + H+ [periplasm] => Adenine [cytosol] + H+ [cytosol]. Adenine transport via proton symport (reversible) (periplasm), encoded by k141_23_61 or k141_33_205.
- 2-Aminoethylphosphonate [periplasm] + ATP [cytosol] + H2O [cytosol] => 2-Aminoethylphosphonate [cytosol] + ADP [cytosol] + H+ [cytosol] + Phosphate [cytosol]. AEP transport via ABC system periplasm, encoded by k141_33_229 or k141_47_57.
- D-Alanyl-D-alanine [periplasm] + ATP [cytosol] + H2O [cytosol] => ADP [cytosol] + D-Alanyl-D-alanine [cytosol] + H+ [cytosol] + Phosphate [cytosol]. D-alanyl-D-alanine (DalaDala) transport via ABC system (periplasm), encoded by (k141_39_83 and k141_39_84) or (k141_39_83 and k141_39_84 and k141_42_1) or (k141_39_85 and k141_42_1 and k141_42_42) or (k141_39_81 and k141_39_85 and k141_42_1 and k141_42_42) or (k141_39_84 and k141_42_1 and k141_42_42 and k141_42_43) or (k141_42_1 and k141_42_3 and k141_42_42 and k141_42_43) or (k141_42_1 and k141_42_3 and k141_42_40 and k141_42_42 and k141_42_43).
- L-Alanine [periplasm] + ATP [cytosol] + H2O [cytosol] => ADP [cytosol] + L-Alanine [cytosol] + H+ [cytosol] + Phosphate [cytosol]. L-alanine transport via ABC system (periplasm), encoded by k141_14_112 and k141_14_113 and k141_14_114 and k141_14_115.
- L-Alanine [periplasm] + H+ [periplasm] => L-Alanine [cytosol] + H+ [cytosol]. L-alanine transport in via proton symport (periplasm), encoded by k141_43_6.
- Arbutin [periplasm] + Phosphoenolpyruvate [cytosol] => Arbutin 6-phosphate [cytosol] + Pyruvate [cytosol]. Arbutin transport via PEP:Pyr PTS (periplasm), encoded by k141_34_137 or (k141_14_30 and k141_34_137).
- L-Arginine [periplasm] + ATP [cytosol] + H2O [cytosol] => ADP [cytosol] + L-Arginine [cytosol] + H+ [cytosol] + Phosphate [cytosol]. L-arginine transport via ABC system (periplasm) (EC 3.6.3.21), encoded by k141_39_125 or (k141_38_125 and k141_39_65) or (k141_39_125 and k141_39_65) or (k141_33_12 and k141_38_125 and k141_38_74) or (k141_33_12 and k141_38_125 and k141_39_64) or (k141_38_126 and k141_38_71 and k141_38_73) or (k141_39_125 and k141_39_64 and k141_39_65).
- L-Arginine [periplasm] + H+ [periplasm] => L-Arginine [cytosol] + H+ [cytosol]. L lysine transport in via proton symport  periplasm, encoded by k141_42_203.
- Arsenite [cytosol] + Sodium [periplasm] => Arsenite [periplasm] + Sodium [cytosol]. Arsenite transporter via sodium antiport (periplasm), encoded by k141_33_126.
- L-Aspartate [periplasm] + ATP [cytosol] + H2O [cytosol] => ADP [cytosol] + L-Aspartate [cytosol] + H+ [cytosol] + Phosphate [cytosol]. L-aspartate transport via ABC system (periplasm) (EC 3.6.3.21), encoded by (k141_38_71 and k141_38_73) or (k141_38_71 and k141_39_125) or (k141_38_126 and k141_38_71 and k141_38_73) or (k141_38_71 and k141_38_73 and k141_39_125).
- L-Aspartate [periplasm] <=> L-Aspartate [cytosol]. L-aspartate uptake via facillitated diffusion, no gene assigned.
- Beta-Alanine [periplasm] + H+ [periplasm] => Beta-Alanine [cytosol] + H+ [cytosol]. Beta-alanine transport in via proton symport (periplasm), encoded by k141_43_6.
- ATP [cytosol] + H2O [cytosol] + Bicarbonate [periplasm] => ADP [cytosol] + H+ [cytosol] + Bicarbonate [cytosol] + Phosphate [cytosol]. Bicarbonate transport via ABC system (periplasm), encoded by k141_33_210.
- Benzyl alcohol [periplasm] + H+ [periplasm] => Benzyl alcohol [cytosol] + H+ [cytosol]. Benzyl alcohol transport in via proton symport (periplasm), no gene assigned.
- ATP [cytosol] + Calcium [periplasm] + H2O [cytosol] => ADP [cytosol] + Calcium [cytosol] + H+ [cytosol] + Phosphate [cytosol]. Calcium transport via ABC system (periplasm) (EC 3.6.3.8), encoded by k141_35_39 or k141_42_49.
- Cellobiose [extracellular space] + Phosphoenolpyruvate [cytosol] => 6-Phospho-beta-D-glucosyl-(1,4)-D-glucose [cytosol] + Pyruvate [cytosol]. Cellobiose transport via PEPPyr PTS, encoded by k141_34_137 or (k141_14_30 and k141_34_137).
- ATP [cytosol] + Cys Gly [periplasm] + H2O [cytosol] => ADP [cytosol] + Cys Gly [cytosol] + H+ [cytosol] + Phosphate [cytosol]. L-Cysteinylglycine (Cys-Gly) transport via ABC system (periplasm), encoded by (k141_39_85 and k141_42_1 and k141_42_42) or (k141_39_81 and k141_39_85 and k141_42_1 and k141_42_42) or (k141_39_84 and k141_42_1 and k141_42_42 and k141_42_43) or (k141_42_1 and k141_42_3 and k141_42_42 and k141_42_43) or (k141_42_1 and k141_42_3 and k141_42_40 and k141_42_42 and k141_42_43).
- N,N'-diacetylchitobiose [periplasm] + Phosphoenolpyruvate [cytosol] => Diacetylchitobiose-6-phosphate [cytosol] + Pyruvate [cytosol]. Chitobiose transport via PEP:Pyr PTS (periplasm), encoded by k141_34_137.
- Citrate [periplasm] + H+ [periplasm] => Citrate [cytosol] + H+ [cytosol]. Citrate proton symport periplasm, encoded by k141_34_28 or k141_38_63.
- Chloramphenicol [periplasm] => Chloramphenicol [cytosol]. Chloramphenicol transport via diffusion  periplasm to cytosol, no gene assigned.
- CO2 [periplasm] <=> CO2 [cytosol]. CO2 transporter via diffusion (periplasm), spontaneous (no gene).
- Creatine cytosol [periplasm] + H+ [periplasm] => Creatine cytosol [cytosol] + H+ [cytosol]. Creatine transport via proton symport  reversible  periplasm, encoded by k141_38_63.
- ATP [cytosol] + L-Carnitine [periplasm] + H2O [cytosol] => ADP [cytosol] + L-Carnitine [cytosol] + H+ [cytosol] + Phosphate [cytosol]. L-carnitine transport via ABC system (periplasm), encoded by k141_6_8.
- L-Carnitine [periplasm] + H+ [periplasm] => L-Carnitine [cytosol] + H+ [cytosol]. L-carnitine outward transport (H+ antiport), encoded by k141_38_63.
- Creatinine [periplasm] + H+ [periplasm] => Creatinine [cytosol] + H+ [cytosol]. Cretinine transport via proton symport  reversible  periplasm, no gene assigned.
- ATP [cytosol] + Crotonobetaine [periplasm] + H2O [cytosol] => ADP [cytosol] + Crotonobetaine [cytosol] + H+ [cytosol] + Phosphate [cytosol]. Crotonobetaine transport via ABC system (periplasm), encoded by k141_6_8.
- Crotonobetaine [periplasm] + H+ [periplasm] <=> Crotonobetaine [cytosol] + H+ [cytosol]. Cronobetaine outward transport (H+ antiport), encoded by k141_38_63.
- ATP [cytosol] + Copper [periplasm] + H2O [cytosol] => ADP [cytosol] + Copper [cytosol] + H+ [cytosol] + Phosphate [cytosol]. Copper transport via ABC system (periplasm) (EC 3.6.3.4), encoded by k141_34_139 or (k141_33_86 and k141_33_87).
- Carbon monoxide [periplasm] <=> Carbon monoxide [cytosol]. Co transport via diffusion (periplasm to cytosol), spontaneous (no gene).
- D-Alanine [periplasm] + ATP [cytosol] + H2O [cytosol] => ADP [cytosol] + D-Alanine [cytosol] + H+ [cytosol] + Phosphate [cytosol]. D-alanine transport via ABC peptide transporter, encoded by k141_14_112 and k141_14_113 and k141_14_114 and k141_14_115.
- D-Alanine [periplasm] + H+ [periplasm] => D-Alanine [cytosol] + H+ [cytosol]. D-alanine transport in via proton symport (periplasm), encoded by k141_43_6.
- H+ [periplasm] + D-Serine [periplasm] => H+ [cytosol] + D-Serine [cytosol]. D-serine transport in via proton symport (periplasm), encoded by k141_43_6.
- 1-deoxy-D-xylulose [periplasm] + H+ [periplasm] => 1-deoxy-D-xylulose [cytosol] + H+ [cytosol]. 1-deoxy-d-xyluose transport, no gene assigned.
- Ethanolamine [periplasm] + H+ [periplasm] => Ethanolamine [cytosol] + H+ [cytosol]. Ethanolamine transport in via proton symport, encoded by k141_39_93.
- Formaldehyde [periplasm] <=> Formaldehyde [cytosol]. Formaldehyde transport via diffusion (periplasm), spontaneous (no gene).
- ATP [cytosol] + Enterochelin [cytosol] + H2O [cytosol] => ADP [cytosol] + Enterochelin [periplasm] + H+ [cytosol] + Phosphate [cytosol]. Enterochelin transport2 via ABC system periplasm, encoded by k141_12_16.
- D-Fructose [periplasm] + Phosphoenolpyruvate [cytosol] => D-Fructose 6-phosphate [cytosol] + Pyruvate [cytosol]. Fructose transport via PEP:Pyr PTS (f6p generating) (periplasm), encoded by k141_34_137.
- D-Fructose [periplasm] + Phosphoenolpyruvate [cytosol] => D-Fructose 1-phosphate [cytosol] + Pyruvate [cytosol]. D-fructose transport via PEP:Pyr PTS (periplasm), encoded by k141_34_137.
- ATP [cytosol] + Sn-Glycero-3-phosphocholine [periplasm] + H2O [cytosol] => ADP [cytosol] + Sn-Glycero-3-phosphocholine [cytosol] + H+ [cytosol] + Phosphate [cytosol]. Sn-glycerol-3-phosphocholine transport via ABC system (periplasm), encoded by (k141_14_37 and k141_35_32 and k141_35_4) or (k141_14_37 and k141_35_32 and k141_35_49).
- ATP [cytosol] + Sn-Glycero-3-phosphoethanolamine [periplasm] + H2O [cytosol] => ADP [cytosol] + Sn-Glycero-3-phosphoethanolamine [cytosol] + H+ [cytosol] + Phosphate [cytosol]. Sn-glycerol-3-phosphoethanolamine transport via ABC system (periplasm), encoded by (k141_14_37 and k141_35_32 and k141_35_4) or (k141_14_37 and k141_35_32 and k141_35_49).
- ATP [cytosol] + Glycerophosphoglycerol [periplasm] + H2O [cytosol] => ADP [cytosol] + Glycerophosphoglycerol [cytosol] + H+ [cytosol] + Phosphate [cytosol]. Sn-glycerol-3-phosphoglycerol transport via ABC system (periplasm), encoded by (k141_14_37 and k141_35_32 and k141_35_4) or (k141_14_37 and k141_35_32 and k141_35_49).
- ATP [cytosol] + Sn-Glycero-3-phospho-1-inositol [periplasm] + H2O [cytosol] => ADP [cytosol] + Sn-Glycero-3-phospho-1-inositol [cytosol] + H+ [cytosol] + Phosphate [cytosol]. Sn-glycerol-3-phosphoethanolamine transport via ABC system (periplasm), encoded by (k141_14_37 and k141_35_32 and k141_35_4) or (k141_14_37 and k141_35_32 and k141_35_49).
- ATP [cytosol] + Glycerophosphoserine [periplasm] + H2O [cytosol] => ADP [cytosol] + Glycerophosphoserine [cytosol] + H+ [cytosol] + Phosphate [cytosol]. Sn-glycerol-3-phosphoserine transport via ABC system (periplasm), encoded by (k141_14_37 and k141_35_32 and k141_35_4) or (k141_14_37 and k141_35_32 and k141_35_49).
- ATP [cytosol] + D-Galactose [periplasm] + H2O [cytosol] => ADP [cytosol] + D-Galactose [cytosol] + H+ [cytosol] + Phosphate [cytosol]. D-galactose transport via ABC system (periplasm) (EC 3.6.3.17), encoded by k141_38_85 or (k141_14_92 and k141_14_93) or (k141_14_92 and k141_38_85) or (k141_38_83 and k141_38_85 and k141_38_86) or (k141_38_83 and k141_38_84 and k141_38_85 and k141_38_86).
- D-Galactose [periplasm] + H+ [periplasm] => D-Galactose [cytosol] + H+ [cytosol]. D-galactose transport in via proton symport (periplasm), encoded by k141_14_29.
- ATP [cytosol] + D-Glucose [periplasm] + H2O [cytosol] => ADP [cytosol] + D-Glucose [cytosol] + H+ [cytosol] + Phosphate [cytosol]. D-glucose transport via ABC system (periplasm) (EC 3.6.3.17), encoded by k141_38_85 or (k141_14_92 and k141_14_93) or (k141_14_92 and k141_38_85) or (k141_11_11 and k141_35_32 and k141_35_5).
- D-Glucose [periplasm] + Phosphoenolpyruvate [cytosol] => D-Glucose 6-phosphate [cytosol] + Pyruvate [cytosol]. D-glucose transport via PEP:Pyr PTS (periplasm), encoded by k141_34_137.
- D-Glucose [periplasm] + H+ [periplasm] => D-Glucose [cytosol] + H+ [cytosol]. D-glucose transport in via proton symport (periplasm), encoded by k141_14_29.
- ATP [cytosol] + L-Glutamine [periplasm] + H2O [cytosol] => ADP [cytosol] + L-Glutamine [cytosol] + H+ [cytosol] + Phosphate [cytosol]. L-glutamine transport via ABC system (periplasm) (EC 3.6.3.21), encoded by (k141_38_125 and k141_39_65) or (k141_38_71 and k141_39_126) or (k141_38_126 and k141_38_71 and k141_39_126) or (k141_38_126 and k141_39_126 and k141_39_65).
- ATP [cytosol] + L-Glutamate [periplasm] + H2O [cytosol] => ADP [cytosol] + L-Glutamate [cytosol] + H+ [cytosol] + Phosphate [cytosol]. L-glutamate transport via ABC system (periplasm) (EC 3.6.3.21), encoded by (k141_38_71 and k141_38_73) or (k141_38_71 and k141_39_125) or (k141_38_126 and k141_38_71 and k141_38_73) or (k141_38_71 and k141_38_73 and k141_39_125).
- D-Glyceraldehyde [periplasm] <=> D-Glyceraldehyde [cytosol]. Glyceraldehyde facilitated diffusion (periplasm), encoded by k141_34_138.
- ATP [cytosol] + Glycerol 3-phosphate [periplasm] + H2O [cytosol] => ADP [cytosol] + Glycerol 3-phosphate [cytosol] + H+ [cytosol] + Phosphate [cytosol]. Sn-Glycerol 3-phosphate transport via ABC system (periplasm) (EC 3.6.3.20), encoded by (k141_14_37 and k141_35_32 and k141_35_4) or (k141_14_37 and k141_35_32 and k141_35_49).
- Glycerol [cytosol] <=> Glycerol [periplasm]. Glycerol transport via channel (periplasm), encoded by k141_34_138 (can also be spontaneous).
- Guanine [periplasm] + H+ [periplasm] => Guanine [cytosol] + H+ [cytosol]. Guanine transport in via proton symport (periplasm), encoded by k141_23_61 or k141_33_205.
- Guanine [periplasm] <=> Guanine [cytosol]. Guanine transport via diffusion (periplasm), encoded by k141_23_61 or k141_34_47.
- H2O [periplasm] <=> H2O [cytosol]. H2O transport via diffusion (periplasm), encoded by k141_34_138 or k141_42_178 (can also be spontaneous).
- Mercury charged 2 [periplasm] => Mercury charged 2 [cytosol]. Mercury  Hg2  transport via diffusion  periplasm to cytoplasm, no gene assigned.
- ATP [cytosol] + H2O [cytosol] + L-Histidine [periplasm] => ADP [cytosol] + H+ [cytosol] + L-Histidine [cytosol] + Phosphate [cytosol]. L-histidine transport via ABC system (periplasm) (EC 3.6.3.21), encoded by k141_39_125 or (k141_39_125 and k141_39_65) or (k141_38_126 and k141_38_71 and k141_38_73) or (k141_38_72 and k141_39_125 and k141_39_65) or (k141_14_112 and k141_14_113 and k141_14_114 and k141_14_115).
- H+ [periplasm] + L-Histidine [periplasm] => H+ [cytosol] + L-Histidine [cytosol]. L-histidine reversible transport via proton symport (periplasm), encoded by k141_43_2.
- H+ [periplasm] + L-Homoserine [cytosol] => H+ [cytosol] + L-Homoserine [periplasm]. L-homoserineserine efflux via proton symport, encoded by k141_23_41.
- H+ [periplasm] + Hypoxanthine [periplasm] => H+ [cytosol] + Hypoxanthine [cytosol]. Hypoxanthine transport in via proton symport (periplasm), encoded by k141_23_61.
- Hypoxanthine [periplasm] <=> Hypoxanthine [cytosol]. Hypoxanthine transport (periplasm), encoded by k141_23_61.
- H+ [periplasm] + Isocitrate [periplasm] => H+ [cytosol] + Isocitrate [cytosol]. Isocitrate transport in via proton symport, encoded by k141_34_28.
- ATP [cytosol] + H2O [cytosol] + L-Lysine [periplasm] => ADP [cytosol] + H+ [cytosol] + L-Lysine [cytosol] + Phosphate [cytosol]. L-lysine transport via ABC system (periplasm) (EC 3.6.3.21), encoded by k141_39_125 or (k141_38_125 and k141_38_71) or (k141_38_125 and k141_39_65) or (k141_39_125 and k141_39_65) or (k141_39_125 and k141_39_64 and k141_39_65) or (k141_38_125 and k141_38_128 and k141_38_74 and k141_39_65).
- H+ [periplasm] + L-Lysine [periplasm] => H+ [cytosol] + L-Lysine [cytosol]. L-lysine transport in via proton symport (periplasm), encoded by k141_42_234.
- ATP [cytosol] + H2O [cytosol] + Maltohexaose [periplasm] => ADP [cytosol] + H+ [cytosol] + Maltohexaose [cytosol] + Phosphate [cytosol]. Maltohexaose transport via ABC system (periplasm), encoded by k141_35_32 and k141_6_8.
- ATP [cytosol] + H2O [cytosol] + Maltose [periplasm] => ADP [cytosol] + H+ [cytosol] + Maltose [cytosol] + Phosphate [cytosol]. Maltose transport via ABC system (periplasm) (EC 3.6.3.19), encoded by k141_35_32 and k141_6_8.
- Maltose [periplasm] + Phosphoenolpyruvate [cytosol] => Maltose 6'-phosphate [cytosol] + Pyruvate [cytosol]. Maltose transport via PEP:Pyr PTS (periplasm), encoded by k141_34_137.
- D-Mannose [periplasm] + Phosphoenolpyruvate [cytosol] => D-Mannose 6-phosphate [cytosol] + Pyruvate [cytosol]. D-mannose transport via PEP:Pyr PTS (periplasm), encoded by k141_34_137.
- H+ [periplasm] + Melibiose [periplasm] => H+ [cytosol] + Melibiose [cytosol]. Melibiose transport in via symport (periplasm), encoded by k141_38_156.
- Methanol [periplasm] <=> Methanol [cytosol]. Methanol reversible transport via diffusion (periplasm), spontaneous (no gene).
- ATP [cytosol] + H2O [cytosol] + D-Methionine [periplasm] => ADP [cytosol] + H+ [cytosol] + D-Methionine [cytosol] + Phosphate [cytosol]. D-methionine transport via ABC system (periplasm), encoded by (k141_33_131 and k141_33_132) or (k141_33_132 and k141_33_133).
- H+ [periplasm] + S-Methyl-L-methionine [periplasm] => H+ [cytosol] + S-Methyl-L-methionine [cytosol]. S-methylmethionine permease (periplasm), encoded by k141_42_203 or k141_42_234.
- Potassium [cytosol] + Ammonium [periplasm] => Potassium [periplasm] + Ammonium [cytosol]. Ammonium transport out via K+ antiport (periplasm), encoded by k141_34_113.
- ATP [cytosol] + H2O [cytosol] + Nitrate [periplasm] => ADP [cytosol] + H+ [cytosol] + Nitrate [cytosol] + Phosphate [cytosol]. Nitrate transport via ABC system (periplasm) (EC 3.6.3.26), encoded by k141_47_15.
- ATP [cytosol] + H2O [cytosol] + Ornithine [periplasm] => ADP [cytosol] + H+ [cytosol] + Ornithine [cytosol] + Phosphate [cytosol]. Ornithine transport via ABC system (periplasm) (EC 3.6.3.21), encoded by k141_39_125 or (k141_39_125 and k141_39_65) or (k141_39_125 and k141_39_64 and k141_39_65) or (k141_38_125 and k141_38_128 and k141_38_74 and k141_39_65).
- ATP [cytosol] + H2O [cytosol] + 1,2-didodecanoyl-sn-glycerol 3-phosphate [cytosol] => ADP [cytosol] + H+ [cytosol] + 1,2-didodecanoyl-sn-glycerol 3-phosphate [periplasm] + Phosphate [cytosol]. Phosphatidate transport via ABC system (n-C12:0, periplasm), encoded by k141_12_15.

Subsystem: Transport, Inner Membrane